One subsystem of YL58 (AGStecher/OMM12-Resource), a genome-scale metabolic model of Blautia producta: 11 reactions and 5 genes.

- NADP + 5-10-Methylenetetrahydrofolate ⇌ NADPH + 5-10-Methenyltetrahydrofolate in the cytosol. 5,10-methylenetetrahydrofolate:NADP+ oxidoreductase (EC 1.5.1.5), encoded by QQQ92826_1. KEGG R01220; MetaNetX MNXR101749.
- H2O + 5-10-Methenyltetrahydrofolate ⇌ H+ + 10-Formyltetrahydrofolate in the cytosol. 5,10-Methenyltetrahydrofolate 5-hydrolase(decyclizing) (EC 3.5.4.9), encoded by QQQ92826_1. KEGG R01655; MetaNetX MNXR101748.
- H2O + 10-Formyltetrahydrofolate → H+ + Formate + Tetrahydrofolate in the cytosol. 10-Formyltetrahydrofolate amidohydrolase (EC 3.5.1.10), no gene assigned. KEGG R00944; MetaNetX MNXR99669.
- ATP + Formate + Tetrahydrofolate → Phosphate + ADP + 10-Formyltetrahydrofolate in the cytosol. Formate:tetrahydrofolate ligase (ADP-forming) (EC 6.3.4.3), encoded by QQQ91728_1. KEGG R00943; MetaNetX MNXR99672.
- H2O + Glycine + 5-10-Methylenetetrahydrofolate ⇌ L-Serine + Tetrahydrofolate in the cytosol. 5,10-Methylenetetrahydrofolate:glycine hydroxymethyltransferase (EC 2.1.2.1), encoded by QQQ94768_1. KEGG R00945; MetaNetX MNXR100142.
- L-Serine + H4MPT → H2O + Glycine + 5,10-Methylenetetrahydromethanopterin in the cytosol. 5,10-methylenetetrahydromethanopterin:glycine hydroxymethyltransferase (EC 2.1.2.1), encoded by QQQ94768_1. Closed in the default model.
- H+ + NADPH + 5-10-Methylenetetrahydrofolate → NADP + 5-Methyltetrahydrofolate in the cytosol. 5-methyltetrahydrofolate:NADP+ oxidoreductase (EC 1.5.1.20, 1.1.1.171), no gene assigned. KEGG R01224; MetaNetX MNXR101752.
- ATP + 5-Formyltetrahydrofolate → Phosphate + ADP + 5-10-Methenyltetrahydrofolate in the cytosol. 5-Formyltetrahydrofolate cyclo-ligase (ADP-forming) (EC 6.3.3.2), encoded by QQQ93697_1. KEGG R02301; MetaNetX MNXR99668.
- H+ + NADH + 5-10-Methylenetetrahydrofolate → NAD + 5-Methyltetrahydrofolate in the cytosol. 5-methyltetrahydrofolate:NAD+ oxidoreductase (EC 1.5.1.20, 1.1.1.171), no gene assigned. KEGG R07168; MetaNetX MNXR101751.
- 2 H+ + 5-10-Methylenetetrahydrofolate + 2 Reducedferredoxin → 5-Methyltetrahydrofolate + 2 Oxidizedferredoxin in the cytosol. 5-methyltetrahydrofolate:ferredoxin oxidoreductase (EC 1.5.7.1), encoded by QQQ93003_1.
- 5-Methyltetrahydropteroyltri-L-glutamate + Selenohomocysteine ⇌ Tetrahydropteroyltri-L-glutamate + Selenomethionine in the cytosol. 5-methyltetrahydropteroyltri-L-glutamate:L-selenohomocysteine Se-methyltransferase (EC 2.1.1.14), no gene assigned.

Genes: QQQ91728_1, QQQ94768_1, QQQ92826_1, QQQ93697_1, QQQ93003_1

Subsystem: folate transformations I